Chloroalkane and chloroalkene degradation in Brachyspira murdochii (strain ATCC 51284 / DSM 12563 / 56-150)
Subsystem of Path2Models BMID000000140436, a genome-scale metabolic model of Brachyspira murdochii (strain ATCC 51284 / DSM 12563 / 56-150). It holds 7 reactions and 5 genes.
The model assigns no subsystems; reactions are grouped by the KEGG pathway of their KEGG reaction, so a group may be only a fragment of its pathway. Arrows are two-way because the pipeline did not curate directions.

reaction | equation | compartment | EC | gene rule | PMID
R05351 | H(+) + NADH(2-) + acetyl-CoA(4-) <=> CoA + oxirane + NAD(+) | intracellular | 1.1.1.- | Bmur_1107 | -
trans-3-Chloro-2-propene-1-ol:NAD+ oxidoreductase | H(+) + NADH(2-) + trans-3-Chloroallyl aldehyde <=> 3-chloroprop-2-en-1-ol + NAD(+) | intracellular | 1.1.1.1 | Bmur_1381 | -
cis-3-chloro-2-propene-1-ol:NAD+ oxidoreductase | H(+) + NADH(2-) + cis-3-Chloroallyl aldehyde <=> cis-3-chloroprop-2-en-1-ol + NAD(+) | intracellular | 1.1.1.1 | Bmur_1381 | -
Chloroacetaldehyde:NAD+ oxidoreductase | 2 H(+) + NADH(2-) + chloroacetate <=> chloroacetaldehyde + H2O + NAD(+) | intracellular | 1.2.1.-, 1.2.1.3 | Bmur_2688 | -
R05237 | H2O + trans-3-Chloroallyl aldehyde <=> 2 H(+) + 3-chloroacrylate | intracellular | 1.2.1.3 | Bmur_2688 | -
R05238 | H2O + cis-3-Chloroallyl aldehyde <=> 2 H(+) + cis-3-Chloroacrylic acid | intracellular | 1.2.1.3 | Bmur_2688 | -
Chloroacetic acid halidohydrolase | H(+) + glycolate + Cl(-) <=> chloroacetate + H2O | intracellular | 3.8.1.10, 3.8.1.2, 3.8.1.3, 3.8.1.9 | MetaCyc_GHIV_178_MONOMER or MetaCyc_GHIV_616_MONOMER | -

Genes: Bmur_1107, Bmur_1381, Bmur_2688, MetaCyc_GHIV_178_MONOMER, MetaCyc_GHIV_616_MONOMER